agita_genomic (mishakula-group/Dechloromonas_agitata_GSM): dTMP de novo biosynthesis (mitochondrial)
Organism: an organism or community that the file does not name
10 reactions and 3 genes.

1. 5,10-Methylenetetrahydrofolate:dUMP C-methyltransferase, EC 2.1.1.45
   5-10-Methylenetetrahydrofolate + dUMP-c0 => Dihydrofolate-c0 + dTMP-c0  (cytosol)
   Genes: NZ_KI912532_1_1518972_1518181

2. 5,6,7,8-tetrahydrofolate:NADP+ oxidoreductase, EC 1.5.1.3, 1.5.1.4
   NADP-c0 + Tetrahydrofolate <=> H+-c0 + NADPH-c0 + Dihydrofolate-c0  (cytosol)
   Genes: NZ_KI912532_1_1502968_1502504

3. dihydrofolate:NAD+ oxidoreductase, EC 1.5.1.3, 1.5.1.4
   NAD-c0 + Dihydrofolate-c0 <=> H+-c0 + NADH-c0 + Folate-c0  (cytosol)
   Genes: NZ_KI912532_1_1502968_1502504

4. 5,6,7,8-tetrahydrofolate:NADP+ oxidoreductase, EC 1.5.1.3, 1.5.1.4
   2 H+-c0 + 2 NADPH-c0 + Folate-c0 <=> 2 NADP-c0 + Tetrahydrofolate  (cytosol)
   Genes: NZ_KI912532_1_1502968_1502504

5. 5,6,7,8-tetrahydrofolate:NAD+ oxidoreductase, EC 1.5.1.3, 1.5.1.4
   NAD-c0 + Tetrahydrofolate => H+-c0 + NADH-c0 + Dihydrofolate-c0  (cytosol)
   Genes: NZ_KI912532_1_1502968_1502504 Closed in the default model.

6. dihydrofolate:NADP+ oxidoreductase, EC 1.5.1.3, 1.5.1.4
   NADP-c0 + Dihydrofolate-c0 => H+-c0 + NADPH-c0 + Folate-c0  (cytosol)
   Genes: NZ_KI912532_1_1502968_1502504 Closed in the default model.

7. TMDSf, EC 2.1.1.45
   5-10-Methylenetetrahydrofolate + dUMP-c0 + FMNH2-c0 <=> H+-c0 + FMN-c0 + Tetrahydrofolate + dTMP-c0  (cytosol)
   Genes: NZ_KI912532_1_1518972_1518181

8. 5,10-Methylenetetrahydrofolate:glycine hydroxymethyltransferase, EC 2.1.2.1
   H2O-c0 + Glycine-c0 + 5-10-Methylenetetrahydrofolate <=> L-Serine-c0 + Tetrahydrofolate  (cytosol)
   Genes: NZ_KI912532_1_1529234_1530475

9. 5,6,7,8-tetrahydrofolate:NAD+ oxidoreductase, EC 1.5.1.3, 1.5.1.4
   2 NAD-c0 + Tetrahydrofolate => 2 H+-c0 + 2 NADH-c0 + Folate-c0  (cytosol)
   Genes: NZ_KI912532_1_1502968_1502504 Closed in the default model.

10. 5,10-methylenetetrahydromethanopterin:glycine hydroxymethyltransferase, EC 2.1.2.1
   L-Serine-c0 + H4MPT-c0 => H2O-c0 + Glycine-c0 + 5,10-Methylenetetrahydromethanopterin  (cytosol)
   Genes: NZ_KI912532_1_1529234_1530475 Closed in the default model.

Genes: NZ_KI912532_1_1502968_1502504, NZ_KI912532_1_1529234_1530475, NZ_KI912532_1_1518972_1518181